One subsystem of GCA_000828055.2 (dienerlab/2026_strain_course), a genome-scale metabolic model of an organism or community that the file does not name: 12 reactions and 6 genes.

reaction | equation | compartment | EC | gene rule | PMID
methionine aminotransferase | L-Tyrosine + 4-methylthio 2-oxobutyrate <=> L-Methionine + p-hydroxyphenylpyruvate | cytosol | 2.6.1.1, 2.6.1.57, 2.6.1.5, 2.6.1.27 | CP010523_2_1748 or CP010523_2_2829 or CP010523_2_3126 or CP010523_2_3417 or CP010523_2_4799 | -
2-keto-4-methylthiobutyrate transamination | L-Glutamate + 4-methylthio 2-oxobutyrate <=> 2-Oxoglutarate + L-Methionine | cytosol | 2.6.1.1, 2.6.1.57, 2.6.1.27 | CP010523_2_1748 or CP010523_2_2829 or CP010523_2_3126 or CP010523_2_3417 or CP010523_2_4799 or CP010523_2_4952 | -
L-Aspartate:2-oxoglutarate aminotransferase | 2-Oxoglutarate + L-Aspartate <=> L-Glutamate + Oxaloacetate | cytosol | 2.6.1.1, 2.6.1.57, 2.6.1.27 | CP010523_2_1748 or CP010523_2_2829 or CP010523_2_3126 or CP010523_2_3417 or CP010523_2_4799 or CP010523_2_4952 | -
L-Tryptophan:2-oxoglutarate aminotransferase | 2-Oxoglutarate + L-Tryptophan <=> L-Glutamate + Indolepyruvate | cytosol | 2.6.1.1, 2.6.1.57, 2.6.1.27 | CP010523_2_1748 or CP010523_2_2829 or CP010523_2_3126 or CP010523_2_3417 or CP010523_2_4799 or CP010523_2_4952 | -
L-Phenylalanine:2-oxoglutarate aminotransferase | 2-Oxoglutarate + L-Phenylalanine <=> L-Glutamate + Phenylpyruvate | cytosol | 2.6.1.1, 2.6.1.57, 2.6.1.27 | CP010523_2_1748 or CP010523_2_2829 or CP010523_2_3126 or CP010523_2_3417 or CP010523_2_4799 or CP010523_2_4952 | -
L-Tyrosine:2-oxoglutarate aminotransferase | 2-Oxoglutarate + L-Tyrosine <=> L-Glutamate + p-hydroxyphenylpyruvate | cytosol | 2.6.1.1, 2.6.1.57, 2.6.1.27 | CP010523_2_1748 or CP010523_2_2829 or CP010523_2_3126 or CP010523_2_3417 or CP010523_2_4799 or CP010523_2_4952 | -
L-Cysteine:2-oxoglutarate aminotransferase | 2-Oxoglutarate + L-Cysteine <=> L-Glutamate + Mercaptopyruvate | cytosol | 2.6.1.1, 2.6.1.57, 2.6.1.27 | CP010523_2_1748 or CP010523_2_2829 or CP010523_2_3126 or CP010523_2_3417 or CP010523_2_4799 or CP010523_2_4952 | -
L-Cysteate:2-oxoglutarate aminotransferase | 2-Oxoglutarate + L-Cysteate <=> L-Glutamate + 3-Sulfopyruvate | cytosol | 2.6.1.1, 2.6.1.57, 2.6.1.27 | CP010523_2_1748 or CP010523_2_2829 or CP010523_2_3126 or CP010523_2_3417 or CP010523_2_4799 or CP010523_2_4952 | -
3-Sulfino-L-alanine:2-oxoglutarate aminotransferase | 2-Oxoglutarate + 3-Sulfinoalanine <=> L-Glutamate + 3-Sulfinopyruvate | cytosol | 2.6.1.1, 2.6.1.57, 2.6.1.27 | CP010523_2_1748 or CP010523_2_2829 or CP010523_2_3126 or CP010523_2_3417 or CP010523_2_4799 or CP010523_2_4952 | -
5-Hydroxy-L-tryptophan:2-oxoglutarate aminotransferase | 2-Oxoglutarate + 5-Hydroxy-L-tryptophan <=> L-Glutamate + 5-Hydroxyindolepyruvate | cytosol | 2.6.1.1, 2.6.1.57, 2.6.1.27 | CP010523_2_1748 or CP010523_2_2829 or CP010523_2_3126 or CP010523_2_3417 or CP010523_2_4799 or CP010523_2_4952 | -
L-erythro-4-Hydroxyglutamate:2-oxoglutarate aminotransferase | 2-Oxoglutarate + (2S,4R)-2-amino-4-hydroxypentanedioate <=> L-Glutamate + (2R)-2-hydroxy-4-oxopentanedioate | cytosol | 2.6.1.1, 2.6.1.57, 2.6.1.27 | CP010523_2_1748 or CP010523_2_2829 or CP010523_2_3126 or CP010523_2_3417 or CP010523_2_4799 or CP010523_2_4952 | -
L-arogenate:2-oxoglutarate aminotransferase | Oxaloacetate + Pretyrosine <=> L-Aspartate + Prephenate | cytosol | 2.6.1.1, 2.6.1.57, 2.6.1.27 | CP010523_2_1748 or CP010523_2_2829 or CP010523_2_3126 or CP010523_2_3417 or CP010523_2_4799 or CP010523_2_4952 | -

Subsystem: L-tyrosine degradation II